Nitrogen metabolism in Corynebacterium aurimucosum ATCC 700975
Subsystem of EMBL GEMs Corynebacterium aurimucosum ATCC 700975, a genome-scale metabolic model of Corynebacterium aurimucosum ATCC 700975. It holds 3 reactions and 3 genes.
The model file names no subsystems; reactions are grouped by the subsystem or pathway that their identifiers have in BiGG, VMH, KEGG or MetaCyc, so a group may be only a fragment of its pathway.

1. GLYCL 2, EC 2.1.2.10
   CO2 + 5,10-Methylenetetrahydrofolate + NADH + Ammonium => Glycine + NAD+ + 5,6,7,8-Tetrahydrofolate  (cytosol)
   Genes: gcvT [WP_010190597_1] or ygfZ [WP_012715290_1]

2. Carboxylic acid dissociation
   CO2 + H2O <=> Carbonic acid  (cytosol)
   Genes: CAURI_RS11645 [WP_010188866_1]

3. Nitrite Reductase (Menaquinole-8, periplasm)
   3 Menaquinol 8 [cytosol] + 2 H+ [periplasm] + Nitrite [periplasm] => 3 Menaquinone 8 [cytosol] + 2 H2O [periplasm] + Ammonium [periplasm]